Biosynthesis of cofactors - Klebsiella pneumoniae subsp. pneumoniae NTUH-K2044 (serotype K1) (part 2 of 2)
KEGG pathway kpu01240
Organism: Klebsiella pneumoniae subsp. pneumoniae NTUH-K2044 (serotype K1) (Prokaryotes > Bacteria > Enterobacteria > Klebsiella)
Genes are placed on KEGG's reference pathway by orthology. The organism may not use every step.

Pyridoxal phosphate biosynthesis, erythrose-4P => pyridoxal-P (module M00124, complete in this genome)
3) 2-Oxo-3-hydroxy-4-phosphobutanoate <=> O-Phospho-4-hydroxy-L-threonine. O-Phospho-4-hydroxy-L-threonine + 2-Oxoglutarate <=> 2-Oxo-3-hydroxy-4-phosphobutanoate + L-Glutamate (R05085, EC 2.6.1.52). Catalysed by phosphoserine aminotransferase: serC (KP1_1906).
4) O-Phospho-4-hydroxy-L-threonine => 2-Amino-3-oxo-4-phosphonooxybutyrate. O-Phospho-4-hydroxy-L-threonine + NAD+ <=> 2-Amino-3-oxo-4-phosphonooxybutyrate + NADH + H+ (R05681, EC 1.1.1.262). Catalysed by 4-hydroxythreonine-4-phosphate dehydrogenase: pdxA (KP1_0862).
5) 2-Amino-3-oxo-4-phosphonooxybutyrate => 3-Amino-2-oxopropyl phosphate. 2-Amino-3-oxo-4-phosphonooxybutyrate <=> 3-Amino-2-oxopropyl phosphate + CO2 (R07406, EC 1.1.1.262). Catalysed by 4-hydroxythreonine-4-phosphate dehydrogenase: pdxA.
6) 3-Amino-2-oxopropyl phosphate => Pyridoxine phosphate. 3-Amino-2-oxopropyl phosphate + 1-Deoxy-D-xylulose 5-phosphate <=> Pyridoxine phosphate + Orthophosphate + 2 H2O (R05838, EC 2.6.99.2). Catalysed by pyridoxine 5-phosphate synthase: pdxJ (KP1_4143).
7) Pyridoxine phosphate => Pyridoxal phosphate. Pyridoxine phosphate + Oxygen <=> Hydrogen peroxide + Pyridoxal phosphate (R00278, EC 1.4.3.5). Catalysed by pyridoxamine 5'-phosphate oxidase: pdxH (KP1_3048).

De novo pyrimidine biosynthesis, glutamine (+ PRPP) => UMP (module M00051, complete in this genome)
1) L-Glutamine => Carbamoyl phosphate. 2 ATP + L-Glutamine + HCO3- + H2O <=> 2 ADP + Orthophosphate + L-Glutamate + Carbamoyl phosphate (R00575, EC 6.3.5.5). Catalysed by carbamoyl-phosphate synthase large subunit: carB (KP1_0854); carbamoyl-phosphate synthase small subunit: carA (KP1_0853).
2) Carbamoyl phosphate => N-Carbamoyl-L-aspartate. Carbamoyl phosphate + L-Aspartate <=> Orthophosphate + N-Carbamoyl-L-aspartate (R01397, EC 2.1.3.2). Catalysed by aspartate carbamoyltransferase catalytic subunit: pyrB (KP1_0536); aspartate carbamoyltransferase regulatory subunit: pyrI (KP1_0535).
3) N-Carbamoyl-L-aspartate => (S)-Dihydroorotate. (S)-Dihydroorotate + H2O <=> N-Carbamoyl-L-aspartate (R01993, EC 3.5.2.3). Catalysed by dihydroorotase: KP1_0514, pyrC (KP1_2062), pyrC (KP1_p098).
4) (S)-Dihydroorotate => Orotate. (S)-Dihydroorotate + Quinone <=> Orotate + Hydroquinone (R01868, EC 1.3.5.2). Catalysed by dihydroorotate dehydrogenase: pyrD (KP1_1946).
5) Orotate + 5-Phospho-alpha-D-ribose 1-diphosphate => Orotidine 5'-phosphate. Orotidine 5'-phosphate + Diphosphate <=> Orotate + 5-Phospho-alpha-D-ribose 1-diphosphate (R01870, EC 2.4.2.10). Catalysed by orotate phosphoribosyltransferase: pyrE (KP1_5336).
6) Orotidine 5'-phosphate => UMP. Orotidine 5'-phosphate <=> UMP + CO2 (R00965, EC 4.1.1.23). Catalysed by orotidine-5'-phosphate decarboxylase: pyrF (KP1_2320).

Pyrimidine ribonucleotide biosynthesis, UMP => UDP/UTP,CDP/CTP (module M00052, complete in this genome)
1) UMP <=> UDP. ATP + UMP <=> ADP + UDP (R00158, EC 2.7.4.22). Catalysed by uridylate kinase: pyrH (KP1_1024).
2) UDP <=> UTP. ATP + UDP <=> ADP + UTP (R00156, EC 2.7.4.6). Catalysed by nucleoside-diphosphate kinase: ndk (KP1_4100).
3) UTP => CTP. ATP + UTP + Ammonia <=> ADP + Orthophosphate + CTP (R00571, EC 6.3.4.2). Catalysed by CTP synthase: pyrG (KP1_4396). Alternatively: ATP + UTP + L-Glutamine + H2O <=> ADP + Orthophosphate + CTP + L-Glutamate (R00573, EC 6.3.4.2). Catalysed by CTP synthase: pyrG.
4) CTP <=> CDP. ATP + CDP <=> ADP + CTP (R00570, EC 2.7.4.6). Catalysed by nucleoside-diphosphate kinase: ndk.

NAD biosynthesis, aspartate => quinolinate => NAD (module M00115, complete in this genome)
1) L-Aspartate => Iminoaspartate. L-Aspartate + Oxygen <=> Iminoaspartate + Hydrogen peroxide (R00481, EC 1.4.3.16). Catalysed by L-aspartate oxidase: nadB (KP1_4156).
2) Iminoaspartate => Quinolinate. Quinolinate + 2 H2O + Orthophosphate <=> Iminoaspartate + Glycerone phosphate (R04292, EC 2.5.1.72). Catalysed by quinolinate synthase: nadA (KP1_1706).
3) Quinolinate => Nicotinate D-ribonucleotide. Nicotinate D-ribonucleotide + Diphosphate + CO2 <=> Quinolinate + 5-Phospho-alpha-D-ribose 1-diphosphate (R03348, EC 2.4.2.19). Catalysed by nicotinate-nucleotide pyrophosphorylase (carboxylating): nadC (KP1_0932).
4) Nicotinate D-ribonucleotide => Deamino-NAD+. ATP + Nicotinate D-ribonucleotide <=> Diphosphate + Deamino-NAD+ (R03005, EC 2.7.7.18). Catalysed by nicotinate-nucleotide adenylyltransferase: nadD (KP1_1626).
5) Deamino-NAD+ => NAD+. ATP + Deamino-NAD+ + Ammonia <=> AMP + Diphosphate + NAD+ (R00189, EC 6.3.1.5). Catalysed by NAD+ synthase: nadE (KP1_2260).

Pantothenate biosynthesis, valine/L-aspartate => pantothenate (module M00119, complete in this genome)
1) L-Valine <=> 3-Methyl-2-oxobutanoic acid. L-Valine + 2-Oxoglutarate <=> 3-Methyl-2-oxobutanoic acid + L-Glutamate (R01214, EC 2.6.1.42). Catalysed by branched-chain amino acid aminotransferase: ilvE (KP1_0131).
2) 3-Methyl-2-oxobutanoic acid => 2-Dehydropantoate. 5,10-Methylenetetrahydrofolate + 3-Methyl-2-oxobutanoic acid + H2O <=> Tetrahydrofolate + 2-Dehydropantoate (R01226, EC 2.1.2.11). Catalysed by 3-methyl-2-oxobutanoate hydroxymethyltransferase: panB (KP1_0968).
3) 2-Dehydropantoate => (R)-Pantoate. (R)-Pantoate + NADP+ <=> 2-Dehydropantoate + NADPH + H+ (R02472, EC 1.1.1.169). Catalysed by 2-dehydropantoate 2-reductase: apbA (KP1_1245), KP1_2467.
4) New starting compound: L-Aspartate => beta-Alanine. L-Aspartate <=> beta-Alanine + CO2 (R00489, EC 4.1.1.11). Catalysed by aspartate 1-decarboxylase: panD (KP1_0966).
5) (R)-Pantoate + beta-Alanine => Pantothenate. ATP + (R)-Pantoate + beta-Alanine <=> AMP + Diphosphate + Pantothenate (R02473, EC 6.3.2.1). Catalysed by pantoate--beta-alanine ligase: panC (KP1_0967).

Coenzyme A biosynthesis, pantothenate => CoA (module M00120, complete in this genome)
1) Pantothenate => D-4'-Phosphopantothenate. ATP + Pantothenate <=> ADP + D-4'-Phosphopantothenate (R03018, EC 2.7.1.33). Catalysed by type I pantothenate kinase: coaA (KP1_0211).
2) D-4'-Phosphopantothenate => (R)-4'-Phosphopantothenoyl-L-cysteine. CTP + D-4'-Phosphopantothenate + L-Cysteine <=> CMP + Diphosphate + (R)-4'-Phosphopantothenoyl-L-cysteine (R04231, EC 6.3.2.5). Catalysed by phosphopantothenoylcysteine decarboxylase / phosphopantothenate---cysteine ligase: dfp (KP1_5331).
3) (R)-4'-Phosphopantothenoyl-L-cysteine => Pantetheine 4'-phosphate. (R)-4'-Phosphopantothenoyl-L-cysteine <=> Pantetheine 4'-phosphate + CO2 (R03269, EC 4.1.1.36). Catalysed by phosphopantothenoylcysteine decarboxylase / phosphopantothenate---cysteine ligase: dfp.
4) Pantetheine 4'-phosphate => Dephospho-CoA. ATP + Pantetheine 4'-phosphate <=> Diphosphate + Dephospho-CoA (R03035, EC 2.7.7.3). Catalysed by pantetheine-phosphate adenylyltransferase: coaD (KP1_5326).
5) Dephospho-CoA => CoA. ATP + Dephospho-CoA <=> ADP + CoA (R00130, EC 2.7.1.24). Catalysed by dephospho-CoA kinase: coaE (KP1_0926).

Biotin biosynthesis, pimeloyl-ACP/CoA => biotin (module M00123, complete in this genome)
1) Pimeloyl-[acyl-carrier protein] => 8-Amino-7-oxononanoate. Pimeloyl-[acyl-carrier protein] + L-Alanine <=> 8-Amino-7-oxononanoate + Acyl-carrier protein + CO2 (R10124, EC 2.3.1.47). Catalysed by 8-amino-7-oxononanoate synthase: bioF (KP1_1751).
2) New starting compound: Pimeloyl-CoA => 8-Amino-7-oxononanoate. Pimeloyl-CoA + L-Alanine <=> 8-Amino-7-oxononanoate + CoA + CO2 (R03210, EC 2.3.1.47). Catalysed by 8-amino-7-oxononanoate synthase: bioF.
3) 8-Amino-7-oxononanoate => 7,8-Diaminononanoate. S-Adenosyl-L-methionine + 8-Amino-7-oxononanoate <=> S-Adenosyl-4-methylthio-2-oxobutanoate + 7,8-Diaminononanoate (R03231, EC 2.6.1.62). Catalysed by adenosylmethionine---8-amino-7-oxononanoate aminotransferase: bioA (KP1_1749).
4) 7,8-Diaminononanoate => Dethiobiotin. ATP + 7,8-Diaminononanoate + CO2 <=> ADP + Orthophosphate + Dethiobiotin (R03182, EC 6.3.3.3). Catalysed by dethiobiotin synthetase: bioD (KP1_1753), bioD (KP1_2598).
5) Dethiobiotin => Biotin. Dethiobiotin + Sulfur donor + 2 S-Adenosyl-L-methionine + 2 e- + 2 H+ <=> Biotin + 2 L-Methionine + 2 5'-Deoxyadenosine (R01078, EC 2.8.1.6). Catalysed by biotin synthase: bioB (KP1_1750).

Molybdenum cofactor biosynthesis, GTP => molybdenum cofactor (module M00880, complete in this genome)
1) GTP => (8S)-3',8-Cyclo-7,8-dihydroguanosine 5'-triphosphate. GTP + S-Adenosyl-L-methionine + Reduced acceptor <=> (8S)-3',8-Cyclo-7,8-dihydroguanosine 5'-triphosphate + 5'-Deoxyadenosine + L-Methionine + Acceptor (R09394, EC 4.1.99.22). Catalysed by GTP 3',8-cyclase: moaA (KP1_1764).
2) (8S)-3',8-Cyclo-7,8-dihydroguanosine 5'-triphosphate => Precursor Z. (8S)-3',8-Cyclo-7,8-dihydroguanosine 5'-triphosphate + H2O <=> Precursor Z + Diphosphate (R11372, EC 4.6.1.17). Catalysed by cyclic pyranopterin monophosphate synthase: moaC (KP1_1766).
3) Precursor Z => Molybdopterin. Precursor Z + 2 Thiocarboxy-[sulfur-carrier protein] <=> Molybdopterin + 2 Sulfur-carrier protein (R09395, EC 2.8.1.12). Catalysed by molybdopterin synthase catalytic subunit: moaE (KP1_1768).
4) Molybdopterin => Adenylated molybdopterin. ATP + Molybdopterin <=> Diphosphate + Adenylated molybdopterin (R09726, EC 2.7.7.75). Catalysed by molybdopterin adenylyltransferase: moaB (KP1_1765); molybdopterin adenylyltransferase: mogA (KP1_0829).
5) Adenylated molybdopterin => Molybdoenzyme molybdenum cofactor. Adenylated molybdopterin + Molybdate <=> Molybdoenzyme molybdenum cofactor + AMP + H2O (R09735, EC 2.10.1.1). Catalysed by molybdopterin molybdotransferase: moeA (KP1_1819).

Adenine ribonucleotide biosynthesis, IMP => ADP,ATP (module M00049, complete in this genome)
1) IMP => N6-(1,2-Dicarboxyethyl)-AMP. GTP + IMP + L-Aspartate <=> GDP + Orthophosphate + N6-(1,2-Dicarboxyethyl)-AMP (R01135, EC 6.3.4.4). Catalysed by adenylosuccinate synthase: purA (KP1_0448).
2) N6-(1,2-Dicarboxyethyl)-AMP => AMP. N6-(1,2-Dicarboxyethyl)-AMP <=> Fumarate + AMP (R01083, EC 4.3.2.2). Catalysed by adenylosuccinate lyase: purB (KP1_2140).
3) AMP => ADP. ATP + AMP <=> 2 ADP (R00127, EC 2.7.4.3). Catalysed by adenylate kinase: adk (KP1_1334).
4) ADP => ATP. ATP + NDP <=> ADP + Nucleoside triphosphate (R00331, EC 2.7.4.6). Catalysed by nucleoside-diphosphate kinase: ndk.

Lipoic acid biosynthesis, plants and bacteria, octanoyl-ACP => dihydrolipoyl-E2/H (module M00881, complete in this genome)
1) Octanoyl-[acp] => [Lipoyl-carrier protein E2]-N6-octanoyl-L-lysine. Octanoyl-[acp] + Lipoyl-carrier protein E2 <=> [Lipoyl-carrier protein E2]-N6-octanoyl-L-lysine + Acyl-carrier protein (R12427, EC 2.3.1.181). Catalysed by lipoyl(octanoyl) transferase: lipB (KP1_1617).
2) [Lipoyl-carrier protein E2]-N6-octanoyl-L-lysine => Enzyme N6-(dihydrolipoyl)lysine. [Lipoyl-carrier protein E2]-N6-octanoyl-L-lysine + [Fe-S] cluster scaffold protein carrying a [4Fe-4S]2+ cluster + 2 S-Adenosyl-L-methionine + 2 Reduced [2Fe-2S] ferredoxin + 8 H+ <=> Enzyme N6-(dihydrolipoyl)lysine + [Fe-S] cluster scaffold protein + 2 Hydrogen sulfide + 4 Fe2+ + 2 L-Methionine + 2 5'-Deoxyadenosine + 2 Oxidized [2Fe-2S] ferredoxin (R12423, EC 2.8.1.8). Catalysed by lipoyl synthase: lipA (KP1_1615).
3) From the substrate of step 1: Octanoyl-[acp] => [Glycine cleavage system H]-N6-octanoyl-L-lysine. Octanoyl-[acp] + Glycine cleavage system H <=> [Glycine cleavage system H]-N6-octanoyl-L-lysine + Acyl-carrier protein (R12428, EC 2.3.1.181). Catalysed by lipoyl(octanoyl) transferase: lipB.
4) [Glycine cleavage system H]-N6-octanoyl-L-lysine => Dihydrolipoylprotein. [Glycine cleavage system H]-N6-octanoyl-L-lysine + [Fe-S] cluster scaffold protein carrying a [4Fe-4S]2+ cluster + 2 S-Adenosyl-L-methionine + 2 Reduced [2Fe-2S] ferredoxin + 8 H+ <=> Dihydrolipoylprotein + [Fe-S] cluster scaffold protein + 2 Hydrogen sulfide + 4 Fe2+ + 2 L-Methionine + 2 5'-Deoxyadenosine + 2 Oxidized [2Fe-2S] ferredoxin (R12424, EC 2.8.1.8). Catalysed by lipoyl synthase: lipA.

Glutathione biosynthesis, glutamate => glutathione (module M00118, complete in this genome)
1) L-Glutamate => gamma-L-Glutamyl-L-cysteine. ATP + L-Glutamate + L-Cysteine <=> ADP + Orthophosphate + gamma-L-Glutamyl-L-cysteine (R00894, EC 6.3.2.2). Catalysed by glutamate---cysteine ligase: gshA (KP1_4285).
2) gamma-L-Glutamyl-L-cysteine => Glutathione. ATP + gamma-L-Glutamyl-L-cysteine + Glycine <=> ADP + Orthophosphate + Glutathione (R00497, EC 6.3.2.3). Catalysed by glutathione synthase: gshB (KP1_4656).

Cobalamin biosynthesis, anaerobic, uroporphyrinogen III => sirohydrochlorin => cobyrinate a,c-diamide (module M00924, partly present)
1) Uroporphyrinogen III => Precorrin 2. Reaction R03194 (cysG, hemX), as in step 6 of module M00846.
2) Precorrin 2 => Sirohydrochlorin. Reaction R03947 (cysG), as in step 7 of module M00846.
3) Sirohydrochlorin => Cobalt-sirohydrochlorin. Sirohydrochlorin + Cobalt ion <=> Cobalt-sirohydrochlorin + 2 H+ (R05807, EC 4.99.1.3). Catalysed by sirohydrochlorin cobaltochelatase: KP1_4455.
4) Cobalt-sirohydrochlorin => Cobalt-factor III. Cobalt-sirohydrochlorin + S-Adenosyl-L-methionine <=> Cobalt-factor III + S-Adenosyl-L-homocysteine (R05808, EC 2.1.1.151). Catalysed by precorrin-2/cobalt-factor-2 C20-methyltransferase: KP1_4454.
5) Cobalt-factor III => Cobalt-precorrin 4. S-Adenosyl-L-methionine + Cobalt-factor III + Reduced acceptor <=> S-Adenosyl-L-homocysteine + Cobalt-precorrin 4 + Acceptor (R11580, EC 2.1.1.272). Catalysed by precorrin-3B C17-methyltransferase / cobalt-factor III methyltransferase: KP1_4457.
6) Cobalt-precorrin 4 => Cobalt-precorrin 5A. Cobalt-precorrin 4 + S-Adenosyl-L-methionine <=> Cobalt-precorrin 5A + S-Adenosyl-L-homocysteine (R05810, EC 2.1.1.271). Catalysed by precorrin-4/cobalt-precorrin-4 C11-methyltransferase: KP1_4459.
7) Cobalt-precorrin 5A => Cobalt-precorrin 5B. Cobalt-precorrin 5A + H2O <=> Cobalt-precorrin 5B + Acetaldehyde (R07772, EC 3.7.1.12). Catalysed by cobalt-precorrin 5A hydrolase: KP1_4458.
8) Cobalt-precorrin 5B => Cobalt-precorrin 6. Cobalt-precorrin 5B + S-Adenosyl-L-methionine <=> Cobalt-precorrin 6 + S-Adenosyl-L-homocysteine (R07773, EC 2.1.1.195). Catalysed by cobalt-precorrin-5B (C1)-methyltransferase: KP1_4463.
9) Cobalt-precorrin 6 => Cobalt-dihydro-precorrin 6. Cobalt-precorrin 6 + NADH + H+ <=> Cobalt-dihydro-precorrin 6 + NAD+ (R05812, EC 1.3.1.106). Catalysed by precorrin-6A/cobalt-precorrin-6A reductase: KP1_4456.
10) Cobalt-dihydro-precorrin 6 => Cobalt-precorrin 7. Cobalt-dihydro-precorrin 6 + S-Adenosyl-L-methionine <=> Cobalt-precorrin 7 + S-Adenosyl-L-homocysteine + CO2 (R07774, EC 2.1.1.196). Catalysed by cobalt-precorrin-6B (C15)-methyltransferase: KP1_4460.
11) Cobalt-precorrin 7 => Cobalt-precorrin 8. Cobalt-precorrin 7 + S-Adenosyl-L-methionine <=> Cobalt-precorrin 8 + S-Adenosyl-L-homocysteine (R07775, EC 2.1.1.289). Catalysed by cobalt-precorrin-7 (C5)-methyltransferase: KP1_4461.
12) Cobalt-precorrin 8 <=> Cobyrinate (R05814, EC 5.4.99.60). Catalysed by precorrin-8X/cobalt-precorrin-8 methylmutase: KP1_4464.
13) Cobyrinate => Cob(II)yrinate a,c diamide. Cobyrinate + 2 L-Glutamine + 2 ATP + 2 H2O <=> Cob(II)yrinate a,c diamide + 2 L-Glutamate + 2 ADP + 2 Orthophosphate (R05815, EC 6.3.5.11). Catalysed by cobyrinic acid a,c-diamide synthase: KP1_4466.

Cobalamin biosynthesis, aerobic, uroporphyrinogen III => precorrin 2 => cobyrinate a,c-diamide (module M00925, partly present)
1) Uroporphyrinogen III => Precorrin 2. Reaction R03194 (cysG, hemX), as in step 6 of module M00846.
2) Precorrin 2 => Precorrin 3A. S-Adenosyl-L-methionine + Precorrin 2 <=> S-Adenosyl-L-homocysteine + Precorrin 3A + H+ (R03948, EC 2.1.1.130). Catalysed by precorrin-2/cobalt-factor-2 C20-methyltransferase: KP1_4454.
3) Precorrin 3A => Precorrin 3B. Reaction R05217. No gene is listed for this step.
4) Precorrin 3B => Precorrin 4. S-Adenosyl-L-methionine + Precorrin 3B <=> S-Adenosyl-L-homocysteine + Precorrin 4 (R05180, EC 2.1.1.131). Catalysed by precorrin-3B C17-methyltransferase / cobalt-factor III methyltransferase: KP1_4457.
5) Precorrin 4 => Precorrin 5. S-Adenosyl-L-methionine + Precorrin 4 <=> S-Adenosyl-L-homocysteine + Precorrin 5 (R05181, EC 2.1.1.133). Catalysed by precorrin-4/cobalt-precorrin-4 C11-methyltransferase: KP1_4459.
6) Precorrin 5 => Precorrin 6X. Reaction R05219. No gene is listed for this step.
7) Precorrin 6X => Precorrin 6Y. Precorrin 6Y + NADP+ <=> Precorrin 6X + NADPH + H+ (R05150, EC 1.3.1.54). Catalysed by precorrin-6A/cobalt-precorrin-6A reductase: KP1_4456.
8) Precorrin 6Y => Precorrin 8X. Reaction R05149. No gene is listed for this step.
9) Precorrin 8X <=> Hydrogenobyrinate (R05177, EC 5.4.99.61). Catalysed by precorrin-8X/cobalt-precorrin-8 methylmutase: KP1_4464.
10) Hydrogenobyrinate => Hydrogenobyrinate a,c diamide. Hydrogenobyrinate + 2 L-Glutamine + 2 ATP + 2 H2O <=> Hydrogenobyrinate a,c diamide + 2 Orthophosphate + 2 L-Glutamate + 2 ADP (R05224, EC 6.3.5.9). Catalysed by cobyrinic acid a,c-diamide synthase: KP1_4466.
11) Hydrogenobyrinate a,c diamide => Cob(II)yrinate a,c diamide. Reaction R05227. No gene is listed for this step.

C1-unit interconversion, prokaryotes (module M00140, partly present)
1) Tetrahydrofolate => 5,10-Methylenetetrahydrofolate. 5,10-Methylenetetrahydrofolate + Glycine + H2O <=> Tetrahydrofolate + L-Serine (R00945, EC 2.1.2.1). Catalysed by glycine hydroxymethyltransferase: glyA (KP1_4130).
2) 5,10-Methylenetetrahydrofolate <=> 5,10-Methenyltetrahydrofolate. 5,10-Methylenetetrahydrofolate + NADP+ <=> 5,10-Methenyltetrahydrofolate + NADPH (R01220, EC 1.5.1.5). Catalysed by methylenetetrahydrofolate dehydrogenase (NADP+) / methenyltetrahydrofolate cyclohydrolase: folD (KP1_1391).
3) 5,10-Methenyltetrahydrofolate <=> 10-Formyltetrahydrofolate. 5,10-Methenyltetrahydrofolate + H2O <=> 10-Formyltetrahydrofolate + H+ (R01655, EC 3.5.4.9). Catalysed by methylenetetrahydrofolate dehydrogenase (NADP+) / methenyltetrahydrofolate cyclohydrolase: folD.
4) 10-Formyltetrahydrofolate => Tetrahydrofolate. Reaction R00943. No gene is listed for this step.

Further reactions
- Coproporphyrin III => Fe-coproporphyrin III. Fe-coproporphyrin III + 2 H+ <=> Coproporphyrin III + Fe2+ (R11329, EC 4.99.1.9). Catalysed by protoporphyrin/coproporphyrin ferrochelatase: hemH.
- D-Fructose 6-phosphate => D-Mannose 6-phosphate. D-Mannose 6-phosphate <=> D-Fructose 6-phosphate (R00772, EC 5.3.1.8). Catalysed by mannose-6-phosphate isomerase: manA (KP1_2524).
- D-Glucose 1-phosphate => UDP-glucose. UTP + D-Glucose 1-phosphate <=> Diphosphate + UDP-glucose (R00289, EC 2.7.7.9). Catalysed by UTP--glucose-1-phosphate uridylyltransferase: galU (KP1_3315), galF (KP1_3726).
- UDP-glucose => UDP-glucuronate. UDP-glucose + H2O + 2 NAD+ <=> UDP-glucuronate + 2 NADH + 2 H+ (R00286, EC 1.1.1.22). Catalysed by UDPglucose 6-dehydrogenase: ugd (KP1_3701).
- L-Gulonate => L-Gulono-1,4-lactone. L-Gulono-1,4-lactone + H2O <=> L-Gulonate (R02933, EC 3.1.1.17). Catalysed by gluconolactonase: KP1_5335.
- Thiamin monophosphate => Thiamine. Thiamin monophosphate + H2O <=> Thiamine + Orthophosphate (R02135, EC 3.1.3.1). Catalysed by alkaline phosphatase: phoA.
- 8-Amino-7-(carboxyamino)nonanoate => Dethiobiotin. 8-Amino-7-(carboxyamino)nonanoate + ATP <=> Dethiobiotin + ADP + Orthophosphate (R12934, EC 6.3.3.3). Catalysed by dethiobiotin synthetase: bioD.
- Chorismate => 4-Amino-4-deoxychorismate. Chorismate + L-Glutamine <=> 4-Amino-4-deoxychorismate + L-Glutamate (R01716, EC 2.6.1.85). Catalysed by para-aminobenzoate synthetase component II: pabA (KP1_5074); para-aminobenzoate synthetase component I: pabB (KP1_3453).
- 4-Amino-4-deoxychorismate => 4-Aminobenzoate. 4-Amino-4-deoxychorismate <=> 4-Aminobenzoate + Pyruvate (R05553, EC 4.1.3.38). Catalysed by 4-amino-4-deoxychorismate lyase: pabC (KP1_2085).
- Phylloquinone => Phylloquinol. Phylloquinone + NADH + H+ <=> Phylloquinol + NAD+ (R03816, EC 1.6.5.2). Catalysed by NAD(P)H dehydrogenase (quinone): KP1_0706; NAD(P)H dehydrogenase (quinone): wrbA (KP1_2015); NAD(P)H dehydrogenase (quinone): ytfG (KP1_0481).
- Heme => Heme O. Heme + H2O + trans,trans-Farnesyl diphosphate <=> Heme O + Diphosphate (R07411, EC 2.5.1.141). Catalysed by heme o synthase: cyoE (KP1_1258).
- GTP => 7,8-Dihydroneopterin 3'-triphosphate. GTP + H2O <=> 7,8-Dihydroneopterin 3'-triphosphate + Formate (R00424, EC 3.5.4.16). Catalysed by GTP cyclohydrolase IA: folE; GTP cyclohydrolase IB: KP1_p091.
- 7,8-Dihydroneopterin 3'-triphosphate => 6-Pyruvoyltetrahydropterin. 7,8-Dihydroneopterin 3'-triphosphate <=> 6-Pyruvoyltetrahydropterin + Triphosphate (R04286, EC 4.2.3.12). Catalysed by 6-pyruvoyltetrahydropterin/6-carboxytetrahydropterin synthase: ygcM (KP1_4390).
- 4-Methyl-5-(2-phosphooxyethyl)thiazole + 4-Amino-5-hydroxymethyl-2-methylpyrimidine diphosphate => Thiamin monophosphate. 4-Amino-5-hydroxymethyl-2-methylpyrimidine diphosphate + 4-Methyl-5-(2-phosphooxyethyl)thiazole <=> Diphosphate + Thiamin monophosphate (R03223, EC 2.5.1.3). Catalysed by thiamine-phosphate pyrophosphorylase: thiE.
- Menaquinone => Menaquinol. Menaquinone + H+ + NADH <=> Menaquinol + NAD+ (R02964, EC 1.6.5.2). Catalysed by NAD(P)H dehydrogenase (quinone): KP1_0706; NAD(P)H dehydrogenase (quinone): wrbA; NAD(P)H dehydrogenase (quinone): ytfG.
- NAD+ => NADP+. ATP + NAD+ <=> ADP + NADP+ (R00104, EC 2.7.1.23). Catalysed by NAD+ kinase: ppnK (KP1_4193).
- Dihydrofolate <=> Folate. Dihydrofolate + NAD+ <=> Folate + NADH + H+ (R02235, EC 1.5.1.3). Catalysed by dihydrofolate reductase: folA.
- Folate => Tetrahydrofolate. Tetrahydrofolate + 2 NAD+ <=> Folate + 2 NADH + 2 H+ (R00937, EC 1.5.1.3). Catalysed by dihydrofolate reductase: folA.
- Tetrahydrofolate <=> THF-L-glutamate. ATP + Tetrahydrofolate + L-Glutamate <=> ADP + Orthophosphate + THF-L-glutamate (R00942, EC 6.3.2.17). Catalysed by dihydrofolate synthase / folylpolyglutamate synthase: folC.
- Folate => Tetrahydrofolate. Tetrahydrofolate + 2 NADP+ <=> Folate + 2 NADPH + 2 H+ (R00940, EC 1.5.1.3). Catalysed by dihydrofolate reductase: folA.
- Dihydrofolate <=> Folate. Dihydrofolate + NADP+ <=> Folate + NADPH + H+ (R02236, EC 1.5.1.3). Catalysed by dihydrofolate reductase: folA.
- UDP-glucuronate <=> UDP-D-galacturonate (R01385, EC 5.1.3.6). Catalysed by UDP-glucuronate 4-epimerase: uge (KP1_3699).
- Thiamine => 5-(2-Hydroxyethyl)-4-methylthiazole + 4-Amino-5-hydroxymethyl-2-methylpyrimidine. Thiamine + H2O <=> 4-Amino-5-hydroxymethyl-2-methylpyrimidine + 5-(2-Hydroxyethyl)-4-methylthiazole + H+ (R02133, EC 3.5.99.2). Catalysed by thiaminase (transcriptional activator TenA): KP1_2770, KP1_2847.
- 4-Amino-5-hydroxymethyl-2-methylpyrimidine => 4-Amino-2-methyl-5-(phosphooxymethyl)pyrimidine. ATP + 4-Amino-5-hydroxymethyl-2-methylpyrimidine <=> ADP + 4-Amino-2-methyl-5-(phosphooxymethyl)pyrimidine (R03471, EC 2.7.1.49). Catalysed by hydroxymethylpyrimidine/phosphomethylpyrimidine kinase: thiD.
- 5-(2-Hydroxyethyl)-4-methylthiazole => 4-Methyl-5-(2-phosphooxyethyl)thiazole. ATP + 5-(2-Hydroxyethyl)-4-methylthiazole <=> ADP + 4-Methyl-5-(2-phosphooxyethyl)thiazole (R04448, EC 2.7.1.50). Catalysed by hydroxyethylthiazole kinase: thiM (KP1_3769).
- Enzyme N6-(dihydrolipoyl)lysine <=> Enzyme N6-(lipoyl)lysine. Enzyme N6-(dihydrolipoyl)lysine + NAD+ <=> Enzyme N6-(lipoyl)lysine + NADH + H+ (R07618, EC 1.8.1.4). Catalysed by dihydrolipoyl dehydrogenase: lpdA (KP1_0944), acoD (KP1_1116).
- Pyridoxal <=> Pyridoxal phosphate. ATP + Pyridoxal <=> ADP + Pyridoxal phosphate (R00174, EC 2.7.1.35). Catalysed by pyridoxine kinase: pdxY (KP1_3046), pdxK (KP1_4014).
- L-Methionine => S-Adenosyl-L-methionine. Orthophosphate + Diphosphate + S-Adenosyl-L-methionine <=> ATP + L-Methionine + H2O (R00177, EC 2.5.1.6). Catalysed by S-adenosylmethionine synthetase: metK (KP1_4650).
- Nicotinamide => Nicotinate. Nicotinamide + H2O <=> Nicotinate + Ammonia (R01268, EC 3.5.1.19). Catalysed by nicotinamidase/pyrazinamidase: pncA (KP1_2228).
- Nicotinate => Nicotinate D-ribonucleotide. Nicotinate D-ribonucleotide + Diphosphate + ADP + Orthophosphate <=> Nicotinate + 5-Phospho-alpha-D-ribose 1-diphosphate + ATP + H2O + H+ (R01724, EC 6.3.4.21). Catalysed by nicotinate phosphoribosyltransferase: pncB (KP1_1937).
- Cob(I)alamin => Cobamide coenzyme. ATP + Cob(I)alamin <=> Triphosphate + Cobamide coenzyme (R01492, EC 2.5.1.154, 2.5.1.17). Catalysed by cob(I)alamin adenosyltransferase: KP1_4788; ethanolamine utilization cobalamin adenosyltransferase: eutT (KP1_4043); cob(I)alamin adenosyltransferase: btuR.
- Pyridoxine <=> Pyridoxine phosphate. ATP + Pyridoxine <=> ADP + Pyridoxine phosphate (R01909, EC 2.7.1.35). Catalysed by pyridoxine kinase: pdxY, pdxK.
- L-Cysteine => [Enzyme]-S-sulfanylcysteine. [Enzyme]-cysteine + L-Cysteine <=> [Enzyme]-S-sulfanylcysteine + L-Alanine (R07460, EC 2.8.1.7). Catalysed by cysteine desulfurase: iscS (KP1_4114).
- Octanoic acid => [Lipoyl-carrier protein E2]-N6-octanoyl-L-lysine. ATP + Octanoic acid + Lipoyl-carrier protein E2 <=> [Lipoyl-carrier protein E2]-N6-octanoyl-L-lysine + AMP + Diphosphate (R12429, EC 6.3.1.20). Catalysed by lipoate---protein ligase: lplA (KP1_0802).
- 7,8-Dihydrobiopterin => Tetrahydrobiopterin. Tetrahydrobiopterin + NADP+ <=> 7,8-Dihydrobiopterin + NADPH + H+ (R11765, EC 1.5.1.3). Catalysed by dihydrofolate reductase: folA.
- THF-polyglutamate <=> THF-polyglutamate. ATP + THF-polyglutamate(n) + L-Glutamate <=> ADP + Orthophosphate + THF-polyglutamate(n+1) (R04241, EC 6.3.2.17). Catalysed by dihydrofolate synthase / folylpolyglutamate synthase: folC.

Other genes on the map
- KP1_4871: hypothetical protein [K24843]

Modules complete in this genome
- Riboflavin biosynthesis, plants and bacteria, GTP => riboflavin/FMN/FAD (M00125)
- Tetrahydrofolate biosynthesis, GTP => THF (M00126)
- Thiamine biosynthesis, prokaryotes, AIR (+ DXP/tyrosine) => TMP/TPP (M00127)
- Adenine ribonucleotide biosynthesis, IMP => ADP,ATP (M00049)
- De novo pyrimidine biosynthesis, glutamine (+ PRPP) => UMP (M00051)
- Pyrimidine ribonucleotide biosynthesis, UMP => UDP/UTP,CDP/CTP (M00052)
- NAD biosynthesis, aspartate => quinolinate => NAD (M00115)
- Menaquinone biosynthesis, chorismate (+ polyprenyl-PP) => menaquinol (M00116)
- Ubiquinone biosynthesis, prokaryotes, chorismate (+ polyprenyl-PP) => ubiquinol (M00117)
- Glutathione biosynthesis, glutamate => glutathione (M00118)
- Pantothenate biosynthesis, valine/L-aspartate => pantothenate (M00119)
- Coenzyme A biosynthesis, pantothenate => CoA (M00120)
- Heme biosynthesis, plants and bacteria, glutamate => heme (M00121)
- Cobalamin biosynthesis, cobyrinate a,c-diamide => cobalamin (M00122)
- Biotin biosynthesis, pimeloyl-ACP/CoA => biotin (M00123)
- Pyridoxal phosphate biosynthesis, erythrose-4P => pyridoxal-P (M00124)
- Pimeloyl-ACP biosynthesis, BioC-BioH pathway, malonyl-ACP => pimeloyl-ACP (M00572)
- Siroheme biosynthesis, glutamyl-tRNA => siroheme (M00846)
- Lipoic acid biosynthesis, plants and bacteria, octanoyl-ACP => dihydrolipoyl-E2/H (M00881)
- Molybdenum cofactor biosynthesis, GTP => molybdenum cofactor (M00880)
- Ubiquinone biosynthesis, O2-independent, prokaryotes, chorismate (+ polyprenyl-PP) => ubiquinol (M00989)
